Biosynthesis of various plant secondary metabolites - Arthrobacter sp. Hiyo4
KEGG pathway arty00999
Organism: Arthrobacter sp. Hiyo4 (Prokaryotes > Bacteria > Actinomycetota > Arthrobacter)
The steps and any description are KEGG's general ones. This genome's genes are matched to them by orthology.
Class: Metabolism > Biosynthesis of other secondary metabolites

Reactions
  L-Methionine => S-Adenosyl-L-methionine. Orthophosphate + Diphosphate + S-Adenosyl-L-methionine <=> ATP + L-Methionine + H2O (R00177, EC 2.5.1.6). Catalysed by S-adenosylmethionine synthetase: AHiyo4_25490.
  3-Dehydroshikimate => 3,5-Dehydroshikimate. 3-Dehydroshikimate + NADP+ <=> 3,5-Dehydroshikimate + NADPH + H+ (R12885, EC 1.1.1.25). Catalysed by shikimate dehydrogenase: AHiyo4_35430.

Other genes on the map
  AHiyo4_36590: beta-glucosidase
  AHiyo4_43000: beta-glucosidase
